One subsystem of Lactobacillus plantarum strain RI-162 (Tjmoutinho/Lactobacillus), a genome-scale metabolic model of Lactiplantibacillus plantarum: 21 reactions and 29 genes.
The model file names no subsystems; reactions are grouped by the subsystem or pathway that their identifiers have in BiGG, VMH, KEGG or MetaCyc, so a group may be only a fragment of its pathway.

1. ATP:L-aspartate 4-phosphotransferase, EC 2.7.2.4
   ATP + L-Aspartate <-> ADP + 4-Phospho-L-aspartate  (cytosol)
   Genes: (1590_._356_._peg_._1593 or 1590_._356_._peg_._912) or 1590_._356_._peg_._408

2. L-Aspartate-4-semialdehyde:NADP+ oxidoreductase (phosphorylating), EC 1.2.1.11
   NADPH + H+ + 4-Phospho-L-aspartate -> NADP + Phosphate + L-Aspartate4-semialdehyde  (cytosol)
   Genes: 1590_._356_._peg_._1906 or 1590_._356_._peg_._1906

3. L-Homoserine:NAD+ oxidoreductase, EC 1.1.1.3
   NAD + L-Homoserine <-> NADH + H+ + L-Aspartate4-semialdehyde  (cytosol)
   Genes: (1590_._356_._peg_._1471 or 1590_._356_._peg_._1933) or (1590_._356_._peg_._1471 or 1590_._356_._peg_._1933)

4. L-Homoserine:NADP+ oxidoreductase, EC 1.1.1.3
   NADP + L-Homoserine <-> NADPH + H+ + L-Aspartate4-semialdehyde  (cytosol)
   Genes: (1590_._356_._peg_._1471 or 1590_._356_._peg_._1933) or (1590_._356_._peg_._1471 or 1590_._356_._peg_._1933)

5. ATP:(R)-glycerate 3-phosphotransferase, EC 2.7.1.31
   ATP + Glycerate <-> ADP + H+ + 3-Phosphoglycerate  (cytosol)
   Genes: 1590_._356_._peg_._2115

6. 3-Phospho-D-glycerate:NAD+ 2-oxidoreductase, EC 1.1.1.95
   NAD + 3-Phosphoglycerate <-> NADH + H+ + 3-Phosphonooxypyruvate  (cytosol)
   Genes: 1590_._356_._peg_._158 or 1590_._356_._peg_._978

7. 3-Phosphoserine:2-oxoglutarate aminotransferase, EC 2.6.1.52
   2-Oxoglutarate + phosphoserine <-> L-Glutamate + 3-Phosphonooxypyruvate  (cytosol)
   Genes: 1590_._356_._peg_._159

8. D-Glycerate:NADP+ 2-oxidoreductase, EC 1.1.1.79, 1.1.1.81
   NADP + Glycerate <-> NADPH + H+ + Hydroxypyruvate  (cytosol)
   Genes: 1590_._356_._peg_._1772 or 1590_._356_._peg_._1772

9. D-Glycerate:NAD+ 2-oxidoreductase, EC 1.1.1.26, 1.1.1.29, 1.1.1.81
   NAD + Glycerate <-> NADH + H+ + Hydroxypyruvate  (cytosol)
   Genes: 1590_._356_._peg_._1772 or 1590_._356_._peg_._1772 or 1590_._356_._peg_._1772

10. ATP:L-homoserine O-phosphotransferase, EC 2.7.1.39
   ATP + L-Homoserine <-> ADP + H+ + O-Phospho-L-homoserine  (cytosol)
   Genes: 1590_._356_._peg_._1470

11. O-phospho-L-homoserine phosphate-lyase (adding water;L-threonine-forming), EC 4.2.3.1, 4.2.99.2
   H2O + O-Phospho-L-homoserine -> Phosphate + L-Threonine  (cytosol)
   Genes: 1590_._356_._peg_._1006

12. L-Arginine:glycine amidinotransferase, EC 2.1.4.1
   Glycine + L-Arginine <-> Ornithine + Glycocyamine  (cytosol)
   Genes: 1590_._356_._peg_._2156 or 1590_._356_._peg_._2415

13. rxn12191, EC 1.1.1.-, 1.1.1.1
   NADP + Choline <-> NADPH + H+ + Betaine aldehyde  (cytosol)
   Genes: 1590_._356_._peg_._1224 or 1590_._356_._peg_._2310 or 1590_._356_._peg_._263 or 1590_._356_._peg_._2674 or 1590_._356_._peg_._3044

14. choline dehydrogenase, EC 1.1.1.1
   NAD + Choline <-> NADH + H+ + Betaine aldehyde  (cytosol)
   Genes: 1590_._356_._peg_._1224 or 1590_._356_._peg_._2310 or 1590_._356_._peg_._263 or 1590_._356_._peg_._2674 or 1590_._356_._peg_._3044

15. L-cystathionine cysteine-lyase (deaminating; 2-oxobutanoate-forming), EC 4.4.1.1
   H2O + Cystathionine -> NH3 + L-Cysteine + 2-Oxobutyrate  (cytosol)
   Genes: 1590_._356_._peg_._197

16. L-serine hydro-lyase (adding hydrogen sulfide, L-cysteine-forming), EC 4.2.1.22
   L-Serine + H+ + H2S <-> H2O + L-Cysteine  (cytosol)
   Genes: 1590_._356_._peg_._198

17. D-serine ammonia-lyase, EC 4.3.1.18
   D-Serine -> NH3 + Pyruvate  (cytosol)
   Genes: 1590_._356_._peg_._990

18. L-serine ammonia-lyase, EC 4.2.1.13, 4.3.1.17, 4.3.1.19
   L-Serine -> NH3 + Pyruvate  (cytosol)
   Genes: 1590_._356_._peg_._386 and 1590_._356_._peg_._387

19. 5,10-Methylenetetrahydrofolate:glycine hydroxymethyltransferase, EC 2.1.2.1
   H2O + Glycine + 5-10-Methylenetetrahydrofolate <-> L-Serine + Tetrahydrofolate  (cytosol)
   Genes: 1590_._356_._peg_._2237

20. L-serine hydro-lyase [adding 1-C-(indol-3-yl)glycerol 3-phosphate; L-tryptophan and glyceraldehyde-3-phosphate-forming], EC 4.2.1.20
   L-Serine + Indoleglycerol phosphate -> H2O + L-Tryptophan + Glyceraldehyde3-phosphate  (cytosol)
   Genes: 1590_._356_._peg_._2680 and 1590_._356_._peg_._2681

21. S-aminomethyldihydrolipoylprotein:(6S)-tetrahydrofolate aminomethyltransferase (ammonia-forming), EC 2.1.2.10
   Tetrahydrofolate + S-Aminomethyldihydrolipoylprotein -> NH3 + 5-10-Methylenetetrahydrofolate + Dihydrolipolprotein  (cytosol)
   Genes: 1590_._356_._peg_._1040

Subsystem: Glycine, serine and threonine metabolism